Propanoate metabolism in Tannerella forsythia ATCC 43037
Subsystem of AGORA 1.03 Tannerella forsythia ATCC 43037, a genome-scale metabolic model of Tannerella forsythia ATCC 43037. It holds 10 reactions and 12 genes.

1. Acetoacetyl Coenzyme A:Acetate Coa-Transferase (AACOAT), EC 6.2.1.16
   acetoacetate + ATP + CoA => Acetoacetyl-CoA + AMP + Diphosphate  (cytosol)
   Genes: (g.26084.CDS.2511 or g.26084.CDS.320 or g.26084.CDS.500) and unknown gene

2. 2-Methylisocitrate Dehydratase (MICITDr), EC 4.2.1.99
   (Z)-but-2-ene-1,2,3-tricarboxylate + H2O <=> (2S,3R)-3-hydroxybutane-1,2,3-tricarboxylate  (cytosol)
   Genes: g.26084.CDS.82

3. Methylmalonyl-CoA mutase (MMM2r)
   Succinyl-CoA <=> (R)-methylmalonyl-CoA(5-)  (cytosol)
   Genes: g.26084.CDS.2390 or g.26084.CDS.2512

4. methylmalonyl-CoA epimerase (MME), EC 5.1.99.1
   (R)-methylmalonyl-CoA(5-) <=> (S)-methylmalonyl-CoA(5-)  (cytosol)
   Genes: g.26084.CDS.516

5. S 2 Methyl 3 oxopropanoyl CoA pyruvate carboxyltransferase (PYRCT)
   (S)-methylmalonyl-CoA(5-) + pyruvate <=> Oxaloacetate + Propanoyl-CoA  (cytosol)
   Genes: g.26084.CDS.882

6. Malonyl CoA pyruvate carboxytransferase (MALCOAPYRCT)
   Malonyl-CoA + pyruvate <=> Acetyl-CoA + Oxaloacetate  (cytosol)
   Genes: g.26084.CDS.882

7. Phosphate acetyltransferase (PTA2), EC 2.3.1.222, 2.3.1.8
   phosphate + Propanoyl-CoA => CoA + Propanoyl phosphate  (cytosol)
   Genes: g.26084.CDS.1496

8. Propionate kinase (PPAKr), EC 2.7.2.15
   ADP + Propanoyl phosphate <=> ATP + propionate  (cytosol)
   Genes: g.26084.CDS.1826

9. 3-Oxopropanoate:NADP+ oxidoreductase (decarboxylating, CoA-acetylating) (MMSAD5)
   CoA + 3-oxopropanoate + NADP+ <=> H+ + Malonyl-CoA + NADPH  (cytosol)
   Genes: g.26084.CDS.1889

10. 2-Oxobutanoate formate lyase (OBTFL), EC 2.3.1, 2.3.1.54
   2-Oxobutanoate + CoA => Formate + Propanoyl-CoA  (cytosol)
   Genes: g.26084.CDS.398

Genes: g.26084.CDS.2511, g.26084.CDS.320, g.26084.CDS.500, g.26084.CDS.882, g.26084.CDS.82, g.26084.CDS.516, g.26084.CDS.2390, g.26084.CDS.2512, g.26084.CDS.1889, g.26084.CDS.398, g.26084.CDS.1826, g.26084.CDS.1496